Transport, Peroxisomal in Komagataella phaffii GS115
Subsystem of P. pastoris model iMT1026 v3 (Ampholyt/ppa-yli-comparison), a genome-scale metabolic model of Komagataella phaffii GS115. It holds 73 reactions and 4 genes.

reaction | equation | compartment | EC | gene rule | PMID
34HPPt2p: 3-(4-hydroxyphenyl)pyruvate peroxisomal transport via proton symport | H+ [cytosol] + 3-(4-Hydroxyphenyl)pyruvate [cytosol] <=> H+ [peroxisome] + 3-(4-Hydroxyphenyl)pyruvate [peroxisome] | several | - | - | -
4H2OGLTtp: 4-hydroxy-2-oxoglutarate peroxisomal transport via diffusion | 4-Hydroxy-2-oxoglutarate [cytosol] <=> 4-Hydroxy-2-oxoglutarate [peroxisome] | several | - | - | -
ACRNtp: acetylcarnitine transport out of peroxisome | O-Acetylcarnitine [peroxisome] => O-Acetylcarnitine [cytosol] | several | - | - | -
ACtp: acetate transport, peroxisomal | Acetate [cytosol] <=> Acetate [peroxisome] | several | - | - | -
AKGtp: AKG transporter, peroxisome | 2-Oxoglutarate [cytosol] <=> 2-Oxoglutarate [peroxisome] | several | - | - | -
AKGMALtp: alpha-ketoglutarate/malate transporter into peroxisomes | 2-Oxoglutarate [cytosol] + L-Malate [peroxisome] <=> L-Malate [cytosol] + 2-Oxoglutarate [peroxisome] | several | - | - | -
CITtap: citrate/malate antiport into peroxisome | L-Malate [cytosol] + Citrate [peroxisome] <=> L-Malate [peroxisome] + Citrate [cytosol] | several | - | - | -
CITtcp: citrate/isocitrate antiport into peroxisome | Isocitrate [peroxisome] + Citrate [cytosol] <=> Isocitrate [cytosol] + Citrate [peroxisome] | several | - | - | -
CITtp: Citrate transport into peroxisomes via diffusion | Citrate [cytosol] <=> Citrate [peroxisome] | several | - | - | -
MALOAAtp: malate/oxaloacetate shuttle | Oxaloacetate [cytosol] + L-Malate [peroxisome] <=> L-Malate [cytosol] + Oxaloacetate [peroxisome] | several | - | - | -
CO2tp: CO2 peroxisomal transport | CO2 [cytosol] <=> CO2 [peroxisome] | several | - | - | -
CRNtp: carnitine transport into peroxsiome | Carnitine [cytosol] => Carnitine [peroxisome] | several | - | - | -
CRNCAR8tp: acetylcarnitine/carnitine mitochondrial shuttle | Carnitine [cytosol] + O-Octanoylcarnitine [peroxisome] <=> Carnitine [peroxisome] + O-Octanoylcarnitine [cytosol] | several | - | - | -
CYSTtp: cystathione peroxisomal transport | L-Cystathionine [cytosol] <=> L-Cystathionine [peroxisome] | several | - | - | -
E4HGLUtp: L-erythro-4-hydroxyglutamate peroxisomal transport via diffusion | L-erythro-4-Hydroxyglutamate [cytosol] <=> L-erythro-4-Hydroxyglutamate [peroxisome] | several | - | - | -
FA100tp: fatty acid peroxisomal transport | Decanoate [cytosol] => Decanoate [peroxisome] | several | - | - | -
FA120tp: fatty acid peroxisomal transport | Dodecanoate [cytosol] => Dodecanoate [peroxisome] | several | - | - | -
FA80tp: fatty acid peroxisomal transport | octanoate [cytosol] => octanoate [peroxisome] | several | - | - | -
GLXtp: glyoxylate transport, peroxisomal | Glyoxylate [cytosol] <=> Glyoxylate [peroxisome] | several | - | - | -
HCYSt2p: Homocysteine peroxisomal transport via proton symport | H+ [cytosol] + L-Homocysteine [cytosol] <=> H+ [peroxisome] + L-Homocysteine [peroxisome] | several | - | - | -
NMNt2p: NMN peroxisomal transport via proton symport | H+ [cytosol] + Nicotinamide D-ribonucleotide [cytosol] <=> H+ [peroxisome] + Nicotinamide D-ribonucleotide [peroxisome] | several | - | - | -
PIt2p: phosphate peroxisomal transport via proton symport | H+ [cytosol] + Phosphate [cytosol] <=> H+ [peroxisome] + Phosphate [peroxisome] | several | - | - | -
PYRt2p: pyruvate peroxisomal transport via proton symport | H+ [cytosol] + Pyruvate [cytosol] <=> H+ [peroxisome] + Pyruvate [peroxisome] | several | - | - | -
TYRt2m: tyrosine mitochondrial transport via proton symport | H+ [cytosol] + L-Tyrosine [cytosol] <=> H+ [peroxisome] + L-Tyrosine [peroxisome] | several | - | - | -
FA141COAabcp: fatty acid peroxisomal transport via ABC system | H2O [cytosol] + ATP [cytosol] + Tetradecenoyl-CoA [cytosol] => H+ [cytosol] + Phosphate [cytosol] + ADP [cytosol] + Tetradecenoyl-CoA [peroxisome] | several | - | PAS_chr3_0822 or PAS_chr2-2_0272 | -
FA161COAabcp: fatty acyl-CoA peroxisomal transport via ABC system | H2O [cytosol] + ATP [cytosol] + Hexadecenoyl-CoA [cytosol] => H+ [cytosol] + Phosphate [cytosol] + ADP [cytosol] + Hexadecenoyl-CoA [peroxisome] | several | - | PAS_chr3_0822 or PAS_chr2-2_0272 | -
TRDOXtp: oxidized thioredoxin peroxisomal transport via diffusion | Oxidized thioredoxin [cytosol] <=> Oxidized thioredoxin [peroxisome] | several | - | - | -
TRDRDtp: reduced thioredoxin peroxisomal transport via diffusion | Reduced thioredoxin [cytosol] <=> Reduced thioredoxin [peroxisome] | several | - | - | -
COAtp: coenzyme A transport, peroxisomal | CoA [cytosol] <=> CoA [peroxisome] | several | - | - | -
DALAxt: D-Alanine transport to perixosome | D-Alanine [cytosol] <=> D-Alanine [peroxisome] | several | - | - | -
PPItx: Diphosphate transporter, peroxisome | Diphosphate [peroxisome] <=> Diphosphate [cytosol] | several | - | - | -
SUCCtp: succinate transporter, peroxisome | Succinate [peroxisome] <=> Succinate [cytosol] | several | - | - | -
B2COAtp: Crotonoyl-CoA transport into peroxisomes via diffusion | Crotonoyl-CoA [peroxisome] <=> Crotonoyl-CoA [cytosol] | several | - | - | -
FA183COAabcp: peroxisomal transport of (9Z,12Z,15Z)-Octadecatrienoyl-CoA | H2O [cytosol] + ATP [cytosol] + (9Z,12Z,15Z)-Octadecatrienoyl-CoA [cytosol] => H+ [cytosol] + Phosphate [cytosol] + ADP [cytosol] + (9Z,12Z,15Z)-Octadecatrienoyl-CoA [peroxisome] | several | - | PAS_chr3_0822 or PAS_chr2-2_0272 | -
FA240COAabcp: peroxisomal transport of tetracosanoyl-CoA | H2O [cytosol] + ATP [cytosol] + Tetracosanoyl-CoA [cytosol] => H+ [cytosol] + Phosphate [cytosol] + ADP [cytosol] + Tetracosanoyl-CoA [peroxisome] | several | - | PAS_chr3_0822 or PAS_chr2-2_0272 | -
FA260COAabcp: peroxisomal transport of hexacosanoyl-CoA | H2O [cytosol] + ATP [cytosol] + Hexacosanoyl-CoA [cytosol] => H+ [cytosol] + Phosphate [cytosol] + ADP [cytosol] + Hexacosanoyl-CoA [peroxisome] | several | - | PAS_chr3_0822 or PAS_chr2-2_0272 | -
ASPGLUtp: aspartate-glutamate peroxisomal shuttle | L-Aspartate [cytosol] + L-Glutamate [peroxisome] <=> L-Glutamate [cytosol] + L-Aspartate [peroxisome] | several | - | - | -
PROTEINS_glyc: Aminoacid composition (mmol/g) - Glycerol | 0.7272 L-Glutamine + 0.7272 L-Glutamate + 0.0749 L-Methionine + 0.6103 L-Serine + 0.8071 L-Alanine + 0.4495 L-Aspartate + 0.5811 Glycine + 0.4495 L-Asparagine + 0.4967 L-Arginine + 0.097 L-Tryptophan + 0.2932 L-Phenylalanine + 0.6166 L-Lysine + 0.2054 L-Tyrosine + 0.6189 L-Threonine + 0.032 L-Cysteine + 0.6606 L-Leucine + 0.1909 L-Histidine + 0.5404 L-Valine + 0.4063 L-Proline + 0.4094 L-Isoleucine => Protein | cytosol | - | - | -
BIOMASS_glyc: Biomass composition (g/g)- Glycerol | 68.692 H2O + 68.692 ATP + 0.0248 Lipids + 0.4097 Protein + 0.3589 Carbohydrates + 0.0737 RNA + 0.0019 DNA + Cofactors and small molecules => 68.692 H+ + 68.692 Phosphate + 68.692 ADP + Biomass | cytosol | - | - | -
BIOMASS_meoh: Biomass composition (g/g)- Methanol | 166.771 H2O + 166.771 ATP + 0.0197 Lipids + 0.5023 Protein + 0.2724 Carbohydrates + 0.0649 RNA + 0.0018 DNA + Cofactors and small molecules => 166.771 H+ + 166.771 Phosphate + 166.771 ADP + Biomass | cytosol | - | - | - Closed in the default model.
PROTEINS_meoh: Aminoacid composition (mmol/g) - Methanol | 0.6083 L-Glutamine + 0.6083 L-Glutamate + 0.0892 L-Methionine + 0.5668 L-Serine + 0.7674 L-Alanine + 0.5356 L-Aspartate + 0.6344 Glycine + 0.5356 L-Asparagine + 0.5053 L-Arginine + 0.081 L-Tryptophan + 0.3099 L-Phenylalanine + 0.6194 L-Lysine + 0.2376 L-Tyrosine + 0.5692 L-Threonine + 0.0357 L-Cysteine + 0.6906 L-Leucine + 0.2242 L-Histidine + 0.5356 L-Valine + 0.4001 L-Proline + 0.4333 L-Isoleucine => Protein | cytosol | - | - | - Closed in the default model.
CRNCARtp: carnitine-acetylcarnitine carrier, peroxisomal | Carnitine [cytosol] + O-Acetylcarnitine [peroxisome] => O-Acetylcarnitine [cytosol] + Carnitine [peroxisome] | several | - | - | -
NH4tp: ammonia peroxisomal transport | Ammonium [cytosol] <=> Ammonium [peroxisome] | several | - | - | -
FA182COAabcp: fatty acyl-CoA peroxisomal transport via ABC system | H2O [cytosol] + ATP [cytosol] + Octadecynoyl-CoA [cytosol] => H+ [cytosol] + Phosphate [cytosol] + ADP [cytosol] + Octadecynoyl-CoA [peroxisome] | several | - | PAS_chr3_0822 or PAS_chr2-2_0272 | -
METOHtx: Methanol peroxisomal transport | Methanol [cytosol] <=> Methanol [peroxisome] | several | - | - | -
O2tx: oxygen peroxisomal transport | Oxygen [peroxisome] <=> Oxygen [cytosol] | several | - | - | -
ATP2tp_H: AMP/ATP transporter, peroxisomal | ATP [cytosol] + AMP [peroxisome] + H+ [peroxisome] => H+ [cytosol] + AMP [cytosol] + ATP [peroxisome] | several | - | PAS_chr4_0347 or PAS_chr4_0122 | -
ATPtp_H: ADP/ATP transporter, peroxisomal | ATP [cytosol] + H+ [peroxisome] + ADP [peroxisome] => H+ [cytosol] + ADP [cytosol] + ATP [peroxisome] | several | - | PAS_chr4_0347 or PAS_chr4_0122 | -
FA140COAabcp: fatty acid peroxisomal transport via ABC system | H2O [cytosol] + ATP [cytosol] + Tetradecanoyl-CoA [cytosol] => H+ [cytosol] + Phosphate [cytosol] + ADP [cytosol] + Tetradecanoyl-CoA [peroxisome] | several | - | PAS_chr3_0822 or PAS_chr2-2_0272 | -
FA160COAabcp: fatty acyl-CoA peroxisomal transport via ABC system | H2O [cytosol] + ATP [cytosol] + Palmitoyl-CoA [cytosol] => H+ [cytosol] + Phosphate [cytosol] + ADP [cytosol] + Palmitoyl-CoA [peroxisome] | several | - | PAS_chr3_0822 or PAS_chr2-2_0272 | -
FA180COAabcp: fatty acyl-CoA transport via ABC system | H2O [cytosol] + ATP [cytosol] + Stearoyl-CoA [cytosol] => H+ [cytosol] + Phosphate [cytosol] + ADP [cytosol] + Stearoyl-CoA [peroxisome] | several | - | PAS_chr3_0822 or PAS_chr2-2_0272 | -
FA181COAabcp: fatty acyl-CoA peroxisomal transport via ABC system | H2O [cytosol] + ATP [cytosol] + Octadecenoyl-CoA [cytosol] => H+ [cytosol] + Phosphate [cytosol] + ADP [cytosol] + Octadecenoyl-CoA [peroxisome] | several | - | PAS_chr3_0822 or PAS_chr2-2_0272 | -
H2Otp: H2O transport, peroxisomal | H2O [cytosol] <=> H2O [peroxisome] | several | - | - | -
DHAtx: Dihydroxyacetone peroxisomal transport | Dihydroxyacetone [peroxisome] <=> Dihydroxyacetone [cytosol] | several | - | - | -
G3Ptx: Glyceraldehyde 3-phosphate peroxisomal transport | Glyceraldehyde 3-phosphate [peroxisome] <=> Glyceraldehyde 3-phosphate [cytosol] | several | - | - | -
FALDtx: formaldehyde peroxisomal transport | Formaldehyde [peroxisome] <=> Formaldehyde [cytosol] | several | - | - | -
XU5Ptx: xylulose-5-phosphate transport | D-Xylulose 5-phosphate [cytosol] <=> D-Xylulose 5-phosphate [peroxisome] | several | - | - | -
FA200COAabcp: peroxisomal transport of eicosanoyl-CoA | H2O [cytosol] + ATP [cytosol] + Eicosanoyl-CoA [cytosol] => H+ [cytosol] + Phosphate [cytosol] + ADP [cytosol] + Eicosanoyl-CoA [peroxisome] | several | - | PAS_chr3_0822 or PAS_chr2-2_0272 | -
FA220COAabcp: peroxisomal transport of docosanoyl-CoA | H2O [cytosol] + ATP [cytosol] + Docosanoyl-CoA [cytosol] => H+ [cytosol] + Phosphate [cytosol] + ADP [cytosol] + Docosanoyl-CoA [peroxisome] | several | - | PAS_chr3_0822 or PAS_chr2-2_0272 | -
DHAPtx: Dihydroxyacetone phosphate transport from peroxisomes | Dihydroxyacetone phosphate [peroxisome] <=> Dihydroxyacetone phosphate [cytosol] | several | - | - | -
FA140tpc: Tetradecanoate transport out of peroxisome | tetradecanoate [peroxisome] => tetradecanoate [cytosol] | several | - | - | -
FA141tpc: Tetradecenoate transport out of peroxisome | tetradecenoate [peroxisome] => tetradecenoate [cytosol] | several | - | - | -
FA160tpc: Hexadecanoate transport out of peroxisome | Hexadecanoate [peroxisome] => Hexadecanoate [cytosol] | several | - | - | -
FA161tpc: Hexadecenoate transport out of peroxisome | Hexadecenoate [peroxisome] => Hexadecenoate [cytosol] | several | - | - | -
FA180tpc: Octadecanoate transport out of peroxisome | octadecanoate [peroxisome] => octadecanoate [cytosol] | several | - | - | -
FA181tpc: Octadecenoate transport out of peroxisome | octadecenoate [peroxisome] => octadecenoate [cytosol] | several | - | - | -
FA182tpc: Octadecadienoate transport out of peroxisome | octadecadienoate [peroxisome] => octadecadienoate [cytosol] | several | - | - | -
FA183tpc: Octadecadienoate transport out of peroxisome | (9Z,12Z,15Z)-Octadecatrienoic acid [peroxisome] => (9Z,12Z,15Z)-Octadecatrienoic acid [cytosol] | several | - | - | -
FA260tpc: Hexacosanoate transport out of peroxisome | hexacosanoate [peroxisome] => hexacosanoate [cytosol] | several | - | - | -
STEROLS_glyc: Sterol composition (mmol/mmol)- Glycerol | 0.0156 episterol + 0.9261 Ergosterol + 0.0156 fecosterol + 0.0048 Lanosterol + 0.0377 zymosterol => Sterols | cytosol | - | - | -
LIPIDS_glyc: Lipid composition (mmol/g)- Glycerol | 0.2312 Phosphatidylcholine, yeast-specific + 0.0156 Phosphatidate, yeast-specific + 1.0022 Average fatty acid + 0.0619 phosphatidylserine, yeast-specific + 0.0564 phosphatidyl-1D-myo-inositol, yeast-specific + 0.1679 phosphatidylethanolamine, yeast-specific + 0.0199 Cardiolipin, yeast-specific + 0.4771 Sterols + 0.0874 Average glyceride + 0.0349 Sphingolipids => Lipids | cytosol | - | - | -
LIPIDS_meoh: Lipid composition (mmol/g)- Methanol | 0.1909 Phosphatidylcholine, yeast-specific + 0.0043 Phosphatidate, yeast-specific + 1.6317 Average fatty acid + 0.0556 phosphatidylserine, yeast-specific + 0.0507 phosphatidyl-1D-myo-inositol, yeast-specific + 0.1329 phosphatidylethanolamine, yeast-specific + 0.0183 Cardiolipin, yeast-specific + 0.4026 Sterols + 4e-06 Average glyceride + 0.0349 Sphingolipids => Lipids | cytosol | - | - | - Closed in the default model.
STEROLS_meoh: Sterol composition (mmol/mmol)- Methanol | 0.0306 episterol + 0.8931 Ergosterol + 0.0183 fecosterol + 0.0201 Lanosterol + 0.0376 zymosterol => Sterols | cytosol | - | - | - Closed in the default model.

Genes: PAS_chr3_0822, PAS_chr2-2_0272, PAS_chr4_0347, PAS_chr4_0122